One subsystem of AGORA2 Escherichia coli O32 H37 str P4, a genome-scale metabolic model of Escherichia coli O32 H37 str P4, version 2.01: 16 reactions and 18 genes.

1. 3-Hydroxyphenylacetate,NADH:oxygen oxidoreductase (3-hydroxylating), EC 1.14.13.3
   3-Hydroxyphenylacetate + H+ + NADH + O2 → (3,4-dihydroxyphenyl)acetate + H2O + NAD+  (cytosol)
   Genes: UWO_RS04745

2. 3,4-dihydroxyphenylacetate 2,3-dioxygenase, EC 1.13.11.15
   (3,4-dihydroxyphenyl)acetate + O2 → 5-Carboxymethyl-2-hydroxymuconate semialdehyde + H+  (cytosol)
   Genes: UWO_RS04715

3. 4 carboxy 2 hydroxymuconate 6 semialdehyde dehydrogenase, EC 1.1.1.312
   5-Carboxymethyl-2-hydroxymuconate semialdehyde + H2O + NAD+ → 5-Carboxymethyl-2-hydroxymuconate + 2 H+ + NADH  (cytosol)
   Genes: UWO_RS04710

4. 5 carboxymethyl 2 hydroxymuconate delta isomerase, EC 5.3.3.10
   5-Carboxymethyl-2-hydroxymuconate ⇌ 5-Carboxy-2-oxohept-3-enedioate  (cytosol)
   Genes: UWO_RS04720

5. 5 carboxy 2 oxohept 3 enedioate decarboxylation, EC 4.1.1.68
   5-Carboxy-2-oxohept-3-enedioate + H+ → 2-Hydroxyhepta-2-4-dienedioate + CO2  (cytosol)
   Genes: UWO_RS04705

6. 2-hydroxyhepta-2,4-diene-1,7-dioate isomerase, EC 4.1.1.68
   2-Hydroxyhepta-2-4-dienedioate ⇌ 2-Oxohept-3-ene-1,7-dioate  (cytosol)
   Genes: UWO_RS04705

7. 2-oxo-hept-3-ene-1,7-dioate hydratase, EC 4.2.1.-
   2-Oxohept-3-ene-1,7-dioate + H2O → 2,4-Dihydroxyhept-2-enedioate  (cytosol)
   Genes: UWO_RS04725

8. 2,4-dihydroxyhept-2-ene-1,7-dioic acid aldolase, EC 4.1.2.52
   2,4-Dihydroxyhept-2-enedioate → Pyruvate + Succinic semialdehyde  (cytosol)
   Genes: UWO_RS04730

9. 4-hydroxyphenylacetate,nadh[c]:oxygen oxidoreductase (3-hydroxylating), EC 1.14.13.3
   4-hydroxyphenylacetate + H+ + NADH + O2 → (3,4-dihydroxyphenyl)acetate + H2O + NAD+  (cytosol)
   Genes: UWO_RS04745

10. Arogenate dehydrogenase (NAD+), EC 1.3.1.43
   L-Arogenate + NAD+ ⇌ CO2 + NADH + L-tyrosine  (cytosol)
   Genes: 1167694.3.4482_10_23.peg

11. 2-iminoacetate synthase
   S-Adenosyl-L-methionine + NADPH + L-tyrosine ⇌ 5-Deoxyadenosine + H+ + Iminoglycine + L-methionine + NADP+ + p-Cresol  (cytosol)
   Genes: 1167694.3.4580.peg

12. Tyrosine Transaminase, EC 2.6.1.1, 2.6.1.5, 2.6.1.57, 2.6.1.9
   2-Oxoglutarate + L-tyrosine ⇌ 3-(4-hydroxyphenyl)pyruvate + L-glutamate  (cytosol)
   Genes: 1167694.3.273_20.peg or 1167694.3.3778_21.peg or 1167694.3.3856_16.peg or 1167694.3.4262_21.peg or 1167694.3.4263_21.peg or 1167694.3.558_21.peg

13. 4-Hydroxyphenylpyruvate:Oxygen Oxidoreductase, EC 1.13.11.27
   3-(4-hydroxyphenyl)pyruvate + O2 → CO2 + homogentisate  (cytosol)
   Genes: UWO_RS15205

14. prephenate dehydrogenase, EC 1.3.1.12
   NAD+ + Prephenate → 3-(4-hydroxyphenyl)pyruvate + CO2 + NADH  (cytosol)
   Genes: 1167694.3.4482_10_23.peg

15. PrephenateNADP+ oxidoreductase(decarboxylating), EC 1.3.1.13
   NADP+ + Prephenate → 3-(4-hydroxyphenyl)pyruvate + CO2 + NADPH  (cytosol)
   Genes: UWO_RS01555

16. Tyramine:Oxygen Oxidoreductase (Deaminating) (Flavin-Containing) (Cytosol), EC 1.4.3.21, 1.4.3.4, 1.4.9.2, 1.4.99.4
   H2O + O2 + Tyramine → (4-hydroxyphenyl)acetaldehyde + Hydrogen peroxide + Ammonium  (cytosol)
   Genes: UWO_RS09960

Subsystem: Tyrosine metabolism